output_orthofinder_from_ec042 (PaulineGHG/aucomana): 2'-deoxy-alpha-D-ribose 1-phosphate degradation
Organism: an organism or community that the file does not name
3 reactions and 4 genes.

1. D-deoxyribose 1,5-phosphomutase (D-PPENTOMUT-RXN)
   2-deoxy-α-D-ribose 1-phosphate ⇌ 2-deoxy-D-ribose 5-phosphate  (cytosol)
   Genes: SF4415

2. deoxyribose-phosphate aldolase (DEOXYRIBOSE-P-ALD-RXN)
   2-deoxy-D-ribose 5-phosphate ⇌ acetaldehyde + D-glyceraldehyde 3-phosphate  (cytosol)
   Genes: (SF4413) or (SF4414)

3. aldehyde-alcohol dehydrogenase [includes: alcohol dehydrogenase; acetaldehyde dehydrogenase [acetylating]] (ACETALD-DEHYDROG-RXN)
   acetaldehyde + CoA + NAD+ ⇌ acetyl-CoA + NADH + H+  (cytosol)
   Genes: SF1240

Genes: SF1240, SF4415, SF4413, SF4414